KBase model GCF_000195855.1: Alternate Carbon Metabolism
Organism: Mycobacterium leprae TN
3 reactions and 1 gene.
The model file names no subsystems; reactions are grouped by the subsystem or pathway that their identifiers have in BiGG, VMH, KEGG or MetaCyc, so a group may be only a fragment of its pathway.

reaction | equation | compartment | EC | gene rule | PMID
rxn08655_c0: Glycolate oxidase | Glycolate + Ubiquinone-8 ⇌ Glyoxalate + Ubiquinol-8 | cytosol | - | ML1103 | -
rxn08656_c0: Glycolate oxidase | Glycolate + Menaquinone 8 → Glyoxalate + Menaquinol 8 | cytosol | - | ML1103 | -
rxn08657_c0: Glycolate oxidase | Glycolate + 2-Demethylmenaquinone 8 → Glyoxalate + 2-Demethylmenaquinol 8 | cytosol | - | ML1103 | -